AGORA2 Gracilibacter sp BRH c7a: Glyoxylate and dicarboxylate metabolism
Organism: Gracilibacter sp BRH c7a
11 reactions and 21 genes.
Reactions are grouped by the subsystem they have in other AGORA2 strains.

reaction | equation | compartment | EC | gene rule | PMID
FDH: Formate Dehydrogenase | Formate + NAD+ -> CO2 + NADH | cytoplasm | 1.2.1.2 | Gracilibacter_sp_BRH_c7a.RAST.CDS.4042 or Gracilibacter_sp_BRH_c7a.RAST.CDS.801 or Gracilibacter_sp_BRH_c7a.RAST.CDS.1072 or Gracilibacter_sp_BRH_c7a.RAST.CDS.2003 or Gracilibacter_sp_BRH_c7a.RAST.CDS.1736 or Gracilibacter_sp_BRH_c7a.RAST.CDS.3737 or Gracilibacter_sp_BRH_c7a.RAST.CDS.86 or Gracilibacter_sp_BRH_c7a.RAST.CDS.480 | -
GLFRDO: glu-L[c]:ferredoxin oxidoreductase (transaminating) | Oxidized ferredoxin + 2 L-glutamate <-> 2-Oxoglutarate + Reduced ferredoxin + L-glutamine | cytoplasm | 1.4.7.1 | Gracilibacter_sp_BRH_c7a.RAST.CDS.2310 or Gracilibacter_sp_BRH_c7a.RAST.CDS.201 | -
GLYCTO1: Glycolate oxidase | glycolate + O2 -> glyoxylate + Hydrogen peroxide | cytoplasm | 1.1.3.15 | (Gracilibacter_sp_BRH_c7a.RAST.CDS.1937 or Gracilibacter_sp_BRH_c7a.RAST.CDS.1221) and Gracilibacter_sp_BRH_c7a.RAST.CDS.1222 | -
GLXCL: glyoxalate carboligase | 2 glyoxylate + H+ -> 2-Hydroxy-3-oxopropanoate + CO2 | cytoplasm | 4.1.1.47 | Gracilibacter_sp_BRH_c7a.RAST.CDS.2601 | -
HPYRI: hydroxypyruvate isomerase | 3-hydroxypyruvate <-> 2-Hydroxy-3-oxopropanoate | cytoplasm | 5.3.1.22 | Gracilibacter_sp_BRH_c7a.RAST.CDS.356 | -
TRSAR: tartronate semialdehyde reductase irreversible | 2-Hydroxy-3-oxopropanoate + H+ + NADH -> D-glycerate + NAD+ | cytoplasm | - | Gracilibacter_sp_BRH_c7a.RAST.CDS.355 or Gracilibacter_sp_BRH_c7a.RAST.CDS.2252 | -
TRSARry: tartronate semialdehyde reductase, NADP | 2-Hydroxy-3-oxopropanoate + H+ + NADPH <-> D-glycerate + NADP+ | cytoplasm | 1.1.1.60 | Gracilibacter_sp_BRH_c7a.RAST.CDS.355 or Gracilibacter_sp_BRH_c7a.RAST.CDS.2252 | -
GLYCTO2: Glycolate oxidase | glycolate + Ubiquinone-8 -> glyoxylate + Ubiquinol-8 | cytoplasm | 1.1.3.15 | (Gracilibacter_sp_BRH_c7a.RAST.CDS.1221 or Gracilibacter_sp_BRH_c7a.RAST.CDS.1937) and unknown gene and (Gracilibacter_sp_BRH_c7a.RAST.CDS.1939 or Gracilibacter_sp_BRH_c7a.RAST.CDS.3090) | -
GLYCTO3: Glycolate oxidase | glycolate + Menaquinone 8 -> glyoxylate + Menaquinol 8 | cytoplasm | 1.1.3.15 | unknown gene and (Gracilibacter_sp_BRH_c7a.RAST.CDS.1937 or Gracilibacter_sp_BRH_c7a.RAST.CDS.1221) and (Gracilibacter_sp_BRH_c7a.RAST.CDS.1939 or Gracilibacter_sp_BRH_c7a.RAST.CDS.3090) | -
GLYCTO4: Glycolate oxidase | 2-Demethylmenaquinone 8 + glycolate -> 2-Demethylmenaquinol 8 + glyoxylate | cytoplasm | 1.1.3.15 | (Gracilibacter_sp_BRH_c7a.RAST.CDS.1937 or Gracilibacter_sp_BRH_c7a.RAST.CDS.1221) and unknown gene and (Gracilibacter_sp_BRH_c7a.RAST.CDS.1939 or Gracilibacter_sp_BRH_c7a.RAST.CDS.3090) | -
TARTD: L(+)-tartrate dehydratase | L-tartrate -> H2O + Oxaloacetate | cytoplasm | 4.2.1.32 | Gracilibacter_sp_BRH_c7a.RAST.CDS.1760 or Gracilibacter_sp_BRH_c7a.RAST.CDS.1759 | -

Genes: Gracilibacter_sp_BRH_c7a.RAST.CDS.4042, Gracilibacter_sp_BRH_c7a.RAST.CDS.801, Gracilibacter_sp_BRH_c7a.RAST.CDS.1072, Gracilibacter_sp_BRH_c7a.RAST.CDS.2003, Gracilibacter_sp_BRH_c7a.RAST.CDS.1736, Gracilibacter_sp_BRH_c7a.RAST.CDS.3737, Gracilibacter_sp_BRH_c7a.RAST.CDS.86, Gracilibacter_sp_BRH_c7a.RAST.CDS.480, Gracilibacter_sp_BRH_c7a.RAST.CDS.2310, Gracilibacter_sp_BRH_c7a.RAST.CDS.201, Gracilibacter_sp_BRH_c7a.RAST.CDS.2601, Gracilibacter_sp_BRH_c7a.RAST.CDS.1937, Gracilibacter_sp_BRH_c7a.RAST.CDS.1221, Gracilibacter_sp_BRH_c7a.RAST.CDS.1222, Gracilibacter_sp_BRH_c7a.RAST.CDS.1939, Gracilibacter_sp_BRH_c7a.RAST.CDS.3090, Gracilibacter_sp_BRH_c7a.RAST.CDS.356, Gracilibacter_sp_BRH_c7a.RAST.CDS.1760, Gracilibacter_sp_BRH_c7a.RAST.CDS.1759, Gracilibacter_sp_BRH_c7a.RAST.CDS.355, Gracilibacter_sp_BRH_c7a.RAST.CDS.2252